A KEGG organism pathway
Organism: Streptococcus mutans LJ23 (serotype k) (Prokaryotes > Bacteria > Bacilli > Streptococcus)
Derived from the reference map by orthology, which does not show that the pathway is active here.

Interactions and regulation (reference wiring, genes placed by orthology):
* Orthophosphate is linked to the complex of pstB/pstB1 + pstC + pstC1 + pstS (relation type not given).
* L-Glutamine is linked to the complex of glnQ2 + glnH (relation type not given).
* Alkanesulfonate is linked to the complex of SMULJ23_1338 [ssuB] + SMULJ23_1337 [ssuC] + SMULJ23_1339 [ssuA] (relation type not given).
* L-Aspartate/L-Glutamate/L-Glutamine is linked to the complex of SMULJ23_0600 [peb1A] + glnP/SMULJ23_0599 [peb1B] + glnQ (relation type not given).
* Spermidine/Putrescine is linked to the complex of potA + potB + potC + potD (relation type not given).
* L-Cystine is linked to the complex of SMULJ23_1526 [tcyC] + SMULJ23_0837 [tcyB]/SMULJ23_1527 [tcyB] + SMULJ23_0836 [tcyA]/SMULJ23_1528 [tcyA]/SMULJ23_0235 [tcyA] (relation type not given).
* L-Cystine is linked to the complex of SMULJ23_1089 [tcyN] + SMULJ23_1090 [tcyM] + SMULJ23_1091 [tcyL] + SMULJ23_1092 [tcyK] (relation type not given).
* L-Arginine/L-Lysine/L-Histidine is linked to the complex of aspC/SMULJ23_1199 [artP] + glnP + glnQ3 (relation type not given).
* Maltose/Maltodextrin is linked to msmK (relation type not given).
* Betaine/Choline/L-Proline is linked to the complex of opuAa + opuAb (relation type not given).
* Betaine/Choline/L-Proline is linked to the complex of opuC/opuBa + opuBc/opuCb/opuCd + opuCc/opuBc (relation type not given).
* Galactose oligosaccharide/Cyclomaltodextrin/Maltodextrin is linked to the complex of msmK + malG + malF + malX (relation type not given).
* L-Lysine is linked to the complex of SMULJ23_1727 [lysY] + SMULJ23_1726 [lysX1] (relation type not given).
* L-Valine/L-Leucine/L-Isoleucine is linked to the complex of livF + livG + livM + livH + livK (relation type not given).
* Bacitracin is linked to the complex of SMULJ23_1025 [braD] + SMULJ23_1024 [braE] (relation type not given).
* Melibiose/Raffinose/Isomaltotriose is linked to the complex of msmK + msmG + msmF + msmE (relation type not given).
* Mannitol/D-Sorbitol is linked to msmK (relation type not given).
* D-Methionine is linked to the complex of SMULJ23_0238 [metN] + SMULJ23_0239 [metI] + atmB (relation type not given).
* Sucrose/Maltose/alpha,alpha-Trehalose is linked to msmK (relation type not given).
* Oligopeptide is linked to the complex of oppF + oppD + oppC + oppB + oppA (relation type not given).
* Cellobiose is linked to msmK (relation type not given).
* alpha-1,5-L-Arabinobiose/alpha-1,5-L-Arabinotriose/alpha-1,5-L-Arabinotetraose is linked to msmK (relation type not given).
* Chitobiose is linked to msmK (relation type not given).
* D-Glucose/D-Mannose is linked to msmK (relation type not given).
* Adenosine/Inosine/Uridine is linked to the complex of SMULJ23_0918 [bmpA] + SMULJ23_0921 [nupC] + SMULJ23_0919 [nupA] + SMULJ23_0920 [nupB] (relation type not given).
* Zinc cation is linked to the complex of adcC + adcB + adcA (relation type not given).
* Manganese/Zinc cation is linked to the complex of sloA + sloB + sloC (relation type not given).
* AI-2/D-Ribose/D-Xylose is linked to SMULJ23_0215 [rbsB] (relation type not given).
* Biotin is linked to bioY (relation type not given).
* Biotin is linked to the complex of cbiQ2/SMULJ23_1905 [ecfT] + cbiO + bioY (relation type not given).

Genes:
* SMULJ23_1339: putative ABC transporter, substrate-binding protein [K15553]
* SMULJ23_1337: putative ABC transporter, permease protein [K15554]
* SMULJ23_1338: putative ABC transporter ATP-binding protein [K15555; EC 7.6.2.14]
* potD (SMULJ23_1053): putative ABC transporter, periplasmic spermidine/putrescine-binding protein [K11069]
* potC (SMULJ23_1054): putative spermidine/putrescine ABC transporter permease [K11070]
* potB (SMULJ23_1055): putative spermidine/putrescine ABC transporter permease [K11071]
* potA (SMULJ23_1056): putative spermidine/putrescine ABC transporter ATP-binding protein [K11072; EC 7.6.2.11]
* opuAb (SMULJ23_0973): putative ABC transporter, proline/glycine betaine permease protein [K02001, K02002]
* opuAa (SMULJ23_0972): putative ABC transporter ATP-binding protein [K02000; EC 7.6.2.9]
* opuCc (SMULJ23_1880): putative ABC transporter [K05845]
* opuBc (SMULJ23_0941): putative choline ABC transporter, osmoprotectant binding protein [K05845, K05846]
* opuCb (SMULJ23_1879): putative osmoprotectant ABC transporter [K05846]
* opuCd (SMULJ23_1881): putative osmoprotectant ABC transporter [K05846]
* opuC (SMULJ23_1878): putative osmoprotectant amino acid ABC transporter ATP-binding protein [K05847; EC 7.6.2.9]
* opuBa (SMULJ23_0940): putative ABC transporter, ATP-binding protein, choline transporter [K05847; EC 7.6.2.9]
* msmK (SMULJ23_1130): multiple sugar-binding ABC transporter, ATP-binding protein, MsmK [K10112; EC 7.5.2.-]
* msmK (SMULJ23_0554): putative ABC transporter, ATP-binding protein, MsmK-like protein [K10112; EC 7.5.2.-]
* malX (SMULJ23_0557): putative maltose/maltodextrin ABC transporter, sugar-binding protein MalX [K15770]
* malF (SMULJ23_0556): putative maltose/maltodextrin ABC transporter, MalF permease [K15771]
* malG (SMULJ23_0555): putative maltose/maltodextrin ABC transporter, MalG permease [K15772]
* msmE (SMULJ23_1134): multiple sugar-binding ABC transporter, sugar-binding protein precursor MsmE [K10117]
* msmF (SMULJ23_1133): multiple sugar-binding ABC transporter, permease protein MsmF [K10118]
* msmG (SMULJ23_1132): multiple sugar-binding ABC transporter, permease protein MsmG [K10119]
* SMULJ23_0918: putative ABC transporter [K07335]
* SMULJ23_0920: putative sugar ABC transporter permease [K23535]
* SMULJ23_0921: putative ABC sugar transporter, permease protein [K23536]
* SMULJ23_0919: putative sugar ABC transporter ATP-binding protein [K23537]
* SMULJ23_0215: putative periplasmic sugar-binding protein [K10439]
* pstS (SMULJ23_0902): putative ABC transporter, phosphate-binding protein [K02040]
* pstC1 (SMULJ23_0903): putative phosphate ABC transporter, permease protein [K02037]
* pstC (SMULJ23_0904): putative phosphate ABC transporter, permease protein [K02038]
* pstB (SMULJ23_0905): phosphate transporter ATP-binding protein [K02036; EC 7.3.2.1]
* pstB1 (SMULJ23_0906): putative phosphate ABC transporter ATP-bindingprotein [K02036; EC 7.3.2.1]
* glnH (SMULJ23_1206): putative glutamine ABC transporter, permease protein [K10036, K10037]
* glnQ2 (SMULJ23_1207): putative glutamine transport ATP-binding protein [K10038; EC 7.4.2.1]
* SMULJ23_0600: putative ABC transporter, glutamine binding protein [K10039]
* glnP (SMULJ23_0598): putative amino acid ABC transporter, integral membrane protein [K10040]
* SMULJ23_0599: putative amino acid ABC transporter, permease protein [K10040]
* glnQ (SMULJ23_0601): putative amino acid ABC transporter, ATP-binding protein [K10041; EC 7.4.2.1]
* SMULJ23_0836: putative ABC transporter, amino acid binding protein [K02424]
* SMULJ23_1528: putative ABC transporter, amino acid binding protein [K02424]
* SMULJ23_0235: putative amino acid binding protein [K02424]
* SMULJ23_0837: putative amino acid ABC transporter, permease protein [K10009]
* SMULJ23_1527: putative amino acid ABC transporter, permease [K10009]
* SMULJ23_1526: putative amino acid ABC transporter, ATP-binding protein [K10010; EC 7.4.2.1]
* SMULJ23_1092: putative amino acid ABC transporter, periplasmic amino acid-binding protein [K16957]
* SMULJ23_1091: putative amino acid ABC transporter, permease protein [K16958]
* SMULJ23_1090: putative amino acid ABC transporter, permease [K16959]
* SMULJ23_1089: putative amino acid ABC transporter, ATP-binding protein [K16960; EC 7.4.2.1]
* aspC (SMULJ23_1197): putative amino acid transporter, amino acid-binding protein [K23059]
* SMULJ23_1199: putative amino acid transporter, amino acid-binding protein [K23059]
* glnP (SMULJ23_1425): putative glutamine ABC transporter, permease component [K17077]
* glnQ3 (SMULJ23_1424): glutamine transporter ATP-binding protein [K23060; EC 7.4.2.1]
* SMULJ23_1726: putative amino acid ABC transporter, permease [K17073]
* SMULJ23_1727: putative ABC transporter, ATP-binding protein [K17076]
* livK (SMULJ23_0464): putative branched chain amino acid ABC transporter ATP binding cassette transporter, binding protein [K01999]
* livH (SMULJ23_0465): putative branched chain amino acid ABC transporter permease protein [K01997]
* livM (SMULJ23_0466): putative branched chain amino acid ABC transporter permease protein [K01998]
* livG (SMULJ23_0467): putative branched chain amino acid ABC transporter ATP-binding protein [K01995]
* livF (SMULJ23_0468): putative branched chain amino acid ABC transporter ATP-binding protein [K01996]
* atmB (SMULJ23_0236): putative membrane lipoprotein [K02073]
* SMULJ23_0239: putative ABC transporter permease protein [K02072]
* SMULJ23_0238: putative ABC transporter ATP-binding protein [K02071]
* oppA (SMULJ23_1714): putative oligopeptide ABC transporter, substrate-binding protein OppA [K15580]
* oppB (SMULJ23_1713): putative oligopeptide transport system, permease protein OppB [K15581]
* oppC (SMULJ23_1712): putative transmembrane protein permease OppC [K15582]
* oppD (SMULJ23_1711): putative oligopeptide ABC transporter ATP-binding protein OppD [K15583]
* oppF (SMULJ23_1710): putative oligopeptide ABC transporter ATP-binding protein OppF [K10823]
* adcA (SMULJ23_0753): putative surface adhesin [K09815]
* adcB (SMULJ23_0187): putative zinc ABC transporter permease [K09816]
* adcC (SMULJ23_0186): putative ABC transporter ATP-binding protein [K09817; EC 7.2.2.20]
* sloC (SMULJ23_0177): ABC transporter sloC [K19971]
* sloB (SMULJ23_0176): putative Mn/Zn ABC transporter sloB [K19972]
* sloA (SMULJ23_0175): iron/manganese ABC transporter ATP-binding protein sloA [K10830; EC 7.2.2.5]
* bioY (SMULJ23_0330): putative biotin biosynthesis protein [K03523]
* cbiQ2 (SMULJ23_0244): cobalt permease [K16785]
* SMULJ23_1905: cobalt permease [K16785]
* cbiO (SMULJ23_1907): cobalt transporter ATP-binding subunit [K16786; EC 7.-.-.-]
* cbiO (SMULJ23_1906): cobalt transporter ATP-binding subunit [K16787; EC 7.-.-.-]
* SMULJ23_1549: putative ABC transporter integral membrane protein [K11051]
* SMULJ23_1550: putative ABC transporter ATP-binding protein [K11050]
* nukK (SMULJ23_0891): putative transporter trans-membrane domain bacteriocin immunity protein [K20460]
* nukG (SMULJ23_0890): putative transporter trans-membrane domain bacteriocin immunity protein [K20461]
* bcrA (SMULJ23_0892): putative bacitracin transport ATP-binding protein BcrA [K20459]
* SMULJ23_1024: putative ABC transporter, permease protein [K19084]
* SMULJ23_1025: mutans bacitracin-resistance related protein A [K19083]
* ftsX (SMULJ23_0732): putative cell-division protein FtsX [K09811]
* ftsE (SMULJ23_0731): putative ABC transporter ATP-binding component [K09812]
* SMULJ23_0879: putative ABC transporter ATP-binding protein [K14698; EC 7.-.-.-]
* SMULJ23_0880: putative ABC transporter, ATP-binding protein [K14699; EC 7.-.-.-]
* SMULJ23_1463: putative ABC transporter ATP-binding protein [K18889]
* SMULJ23_1462: putative ABC transporter ATP-binding protein [K18890]
* SMULJ23_0956: putative ABC transporter ATP-binding protein [K18887]
* SMULJ23_1114: putative ABC transporter, ATP-binding protein [K18887]
* SMULJ23_1102: putative ABC transporter, ATP-binding protein [K18887]
* SMULJ23_1113: putative ABC transporter ATP-binding protein [K18888]
* SMULJ23_1101: putative ABC transporter ATP-binding protein [K18888]
* SMULJ23_0957: putative ABC transporter, ATP-binding protein [K18888]
* SMULJ23_1683: putative ABC transporter, ATP-binding protein ComA [K20344]

Name of this pathway: ABC transporters - Streptococcus mutans LJ23 (serotype k)
KEGG pathway smj02010
Class: Environmental Information Processing > Membrane transport
